AGORA2 Salmonella enterica subsp enterica serovar Montevideo str 29N: Transport, periplasmatic (part 4 of 6)
Organism: Salmonella enterica subsp enterica serovar Montevideo str 29N
1084 reactions.

644. Isoniazid permease, periplasmatic (ISNZDppp)
   Isoniazid [periplasm] ⇌ Isoniazid [cytosol]

645. Isosorbide 5-Mononitrate 2-Beta-D-Glucuronide diffusion extracellular to periplasm (ISOSORBIDE_5MN_GLCtex)
   Isosorbide 5-Mononitrate 2-Beta-D-Glucuronide [extracellular space] ⇌ Isosorbide 5-Mononitrate 2-Beta-D-Glucuronide [periplasm]

646. Glucuronate transport in via proton symport Isosorbide 5-Mononitrate 2-Beta-D-Glucuronide, periplasmatic (ISOSORBIDE_5MN_GLCt2pp)
   H+ [periplasm] + Isosorbide 5-Mononitrate 2-Beta-D-Glucuronide [periplasm] → H+ [cytosol] + Isosorbide 5-Mononitrate 2-Beta-D-Glucuronide [cytosol]

647. beta-glucuronidase reaction product export Isosorbide 5-Mononitrate, periplasmatic (ISOSORBIDE_5MNtepp)
   Isosorbide 5-Mononitrate [cytosol] → Isosorbide 5-Mononitrate [periplasm]

648. Isosorbide 5-Mononitrate  diffusion extracellular to periplasm (ISOSORBIDE_5MNtex)
   Isosorbide 5-Mononitrate [extracellular space] ⇌ Isosorbide 5-Mononitrate [periplasm]

649. Ketoprofen Glucuronide diffusion extracellular to periplasm (KPROFEN_GLCtex)
   Ketoprofen Glucuronide [extracellular space] ⇌ Ketoprofen Glucuronide [periplasm]

650. Glucuronate transport in via proton symport Ketoprofen Glucuronide, periplasmatic (KPROFEN_GLCt2pp)
   H+ [periplasm] + Ketoprofen Glucuronide [periplasm] → H+ [cytosol] + Ketoprofen Glucuronide [cytosol]

651. beta-glucuronidase reaction product export Ketoprofen (2-(3-Benzoylphenyl)Propionic Acid), periplasmatic (KPROFENtepp)
   Ketoprofen (2-(3-Benzoylphenyl)Propionic Acid) [cytosol] → Ketoprofen (2-(3-Benzoylphenyl)Propionic Acid) [periplasm]

652. Ketoprofen (2-(3-Benzoylphenyl)Propionic Acid) diffusion extracellular to periplasm (KPROFENtex)
   Ketoprofen (2-(3-Benzoylphenyl)Propionic Acid) [extracellular space] ⇌ Ketoprofen (2-(3-Benzoylphenyl)Propionic Acid) [periplasm]

653. potassium diffusion extracellular to periplasm (Ktex)
   potassium [extracellular space] ⇌ potassium [periplasm]

654. potassium transport via uniport reversible (facilitated diffusion), periplasmatic (Kt1rpp)
   potassium [periplasm] ⇌ potassium [cytosol]

655. potassium proton antiporter irreversible, periplasmatic (Kt3pp)
   H+ [periplasm] + potassium [cytosol] → H+ [cytosol] + potassium [periplasm]

656. D-lactate diffusion extracellular to periplasm (LAC_Dtex)
   D-lactate [extracellular space] ⇌ D-lactate [periplasm]

657. D-Lactate Transport via Proton Symport, periplasmatic (D_LACt2pp)
   H+ [periplasm] + D-lactate [periplasm] ⇌ H+ [cytosol] + D-lactate [cytosol]

658. L-lactate diffusion extracellular to periplasm (LAC_Ltex)
   L-lactate [extracellular space] ⇌ L-lactate [periplasm]

659. L-Lactate Reversible Transport via Proton Symport, periplasmatic (L_LACt2rpp)
   H+ [periplasm] + L-lactate [periplasm] ⇌ H+ [cytosol] + L-lactate [cytosol]

660. L-leucine diffusion extracellular to periplasm (LEU_Ltex)
   L-leucine [extracellular space] ⇌ L-leucine [periplasm]

661. L-leucine transport via ABC system, periplasmatic (LEUabcpp)
   ATP [cytosol] + H2O [cytosol] + L-leucine [periplasm] → ADP [cytosol] + H+ [cytosol] + L-leucine [cytosol] + phosphate [cytosol]

662. L-leucine reversible transport via proton symport, periplasmatic (LEUt2rpp)
   H+ [periplasm] + L-leucine [periplasm] ⇌ H+ [cytosol] + L-leucine [cytosol]

663. beta-glucuronidase reaction product export Losartan-E3174/ losartan-M6, periplasmatic (LST4EXPtepp)
   Losartan-E3174/ losartan-M6 [cytosol] → Losartan-E3174/ losartan-M6 [periplasm]

664. Losartan-E3174/ losartan-M6 diffusion extracellular to periplasm (LST4EXPtex)
   Losartan-E3174/ losartan-M6 [extracellular space] ⇌ Losartan-E3174/ losartan-M6 [periplasm]

665. Losartan-N1-glucuronide diffusion extracellular to periplasm (LSTN1GLUCtex)
   Losartan-N1-glucuronide [extracellular space] ⇌ Losartan-N1-glucuronide [periplasm]

666. Glucuronate transport in via proton symport Losartan-N1-glucuronide, periplasmatic (LSTN1GLUCt2pp)
   H+ [periplasm] + Losartan-N1-glucuronide [periplasm] → H+ [cytosol] + Losartan-N1-glucuronide [cytosol]

667. Losartan-M4 (glucuronide derivative) diffusion extracellular to periplasm (LSTNM4tex)
   Losartan-M4 (glucuronide derivative) [extracellular space] ⇌ Losartan-M4 (glucuronide derivative) [periplasm]

668. Glucuronate transport in via proton symport Losartan-M4 (glucuronide derivative), periplasmatic (LSTNM4t2pp)
   H+ [periplasm] + Losartan-M4 (glucuronide derivative) [periplasm] → H+ [cytosol] + Losartan-M4 (glucuronide derivative) [cytosol]

669. Losartan-N2-glucuronide / Losartan-M7 diffusion extracellular to periplasm (LSTNM7tex)
   Losartan-N2-glucuronide / Losartan-M7 [extracellular space] ⇌ Losartan-N2-glucuronide / Losartan-M7 [periplasm]

670. Glucuronate transport in via proton symport Losartan-N2-glucuronide / Losartan-M7, periplasmatic (LSTNM7t2pp)
   H+ [periplasm] + Losartan-N2-glucuronide / Losartan-M7 [periplasm] → H+ [cytosol] + Losartan-N2-glucuronide / Losartan-M7 [cytosol]

671. beta-glucuronidase reaction product export Losartan, periplasmatic (LSTNtepp)
   Losartan [cytosol] → Losartan [periplasm]

672. Losartan diffusion extracellular to periplasm (LSTNtex)
   Losartan [extracellular space] ⇌ Losartan [periplasm]

673. Glycodeoxycholic Acid diffusion extracellular to periplasm (M01989tex)
   Glycodeoxycholic Acid [extracellular space] ⇌ Glycodeoxycholic Acid [periplasm]

674. Maltohexaose diffusion extracellular to periplasm (MALTHXtex)
   Maltohexaose [extracellular space] ⇌ Maltohexaose [periplasm]

675. maltohexaose transport via ABC system, periplasmatic (MALTHXabcpp)
   ATP [cytosol] + H2O [cytosol] + Maltohexaose [periplasm] → ADP [cytosol] + H+ [cytosol] + Maltohexaose [cytosol] + phosphate [cytosol]

676. maltotriose diffusion extracellular to periplasm (MALTTRtex)
   maltotriose [extracellular space] ⇌ maltotriose [periplasm]

677. Maltotriose transport via ABC system, periplasmatic (MALTTRabcpp), EC 3.6.3
   ATP [cytosol] + H2O [cytosol] + maltotriose [periplasm] → ADP [cytosol] + H+ [cytosol] + maltotriose [cytosol] + phosphate [cytosol]

678. Maltose diffusion extracellular to periplasm (MALTtex)
   Maltose [extracellular space] ⇌ Maltose [periplasm]

679. maltose transport via ABC system, periplasmatic (MALTabcpp), EC 3.6.3.19
   ATP [cytosol] + H2O [cytosol] + Maltose [periplasm] → ADP [cytosol] + H+ [cytosol] + Maltose [cytosol] + phosphate [cytosol]

680. maltose transport via PEP:Pyr PTS, periplasmatic (MALTptspp)
   Maltose [periplasm] + Phosphoenolpyruvate [cytosol] → Maltose 6-phosphate [cytosol] + Pyruvate [cytosol]

681. (S)-malate(2-) diffusion extracellular to periplasm (MAL_Ltex)
   L-malate [extracellular space] ⇌ L-malate [periplasm]

682. na1[c]/malate symporter, periplasmatic (MALNAtpp)
   L-malate [periplasm] + Sodium [periplasm] ⇌ L-malate [cytosol] + Sodium [cytosol]

683. L-malate reversible transport via proton symport, periplasmatic (MALt2rpp)
   H+ [periplasm] + L-malate [periplasm] ⇌ H+ [cytosol] + L-malate [cytosol]

684. Malate transport via proton symport (2 H), periplasmatic (MALt2_2pp)
   2 H+ [periplasm] + L-malate [periplasm] → 2 H+ [cytosol] + L-malate [cytosol]

685. D-Mannose 6-phosphate diffusion extracellular to periplasm (MAN6Ptex)
   D-Mannose 6-phosphate [extracellular space] ⇌ D-Mannose 6-phosphate [periplasm]

686. Mannose-6-phosphate transport via phosphate antiport, periplasmatic (MAN6Pt6_2pp)
   D-Mannose 6-phosphate [periplasm] + 2 phosphate [cytosol] → D-Mannose 6-phosphate [cytosol] + 2 phosphate [periplasm]

687. mannotriose (beta-1,4) diffusion extracellular to periplasm (MANTRtex)
   mannotriose (beta-1,4) [extracellular space] ⇌ mannotriose (beta-1,4) [periplasm]

688. mannotriose transport via ABC transporter, periplasmatic (MANTRabcpp)
   ATP [cytosol] + H2O [cytosol] + mannotriose (beta-1,4) [periplasm] → ADP [cytosol] + H+ [cytosol] + mannotriose (beta-1,4) [cytosol] + phosphate [cytosol]

689. D-Mannose diffusion extracellular to periplasm (MANtex)
   D-Mannose [extracellular space] ⇌ D-Mannose [periplasm]

690. mannose transport via ABC transporter, periplasmatic (MANabcpp)
   ATP [cytosol] + H2O [cytosol] + D-Mannose [periplasm] → ADP [cytosol] + H+ [cytosol] + D-Mannose [cytosol] + phosphate [cytosol]

691. D-mannose transport via PEP:Pyr PTS, periplasmatic (MANptspp)
   D-Mannose [periplasm] + Phosphoenolpyruvate [cytosol] → D-Mannose 6-phosphate [cytosol] + Pyruvate [cytosol]

692. Midazolam-Glucuronide diffusion extracellular to periplasm (MDZGLCtex)
   Midazolam-Glucuronide [extracellular space] ⇌ Midazolam-Glucuronide [periplasm]

693. Glucuronate transport in via proton symport Midazolam-glucuronide, periplasmatic (MDZGLCt2pp)
   H+ [periplasm] + Midazolam-Glucuronide [periplasm] → H+ [cytosol] + Midazolam-Glucuronide [cytosol]

694. Midazolam Glucuronide diffusion extracellular to periplasm (MDZ_GLCtex)
   Midazolam Glucuronide [extracellular space] ⇌ Midazolam Glucuronide [periplasm]

695. Glucuronate transport in via proton symport Midazolam Glucuronide, periplasmatic (MDZ_GLCt2pp)
   H+ [periplasm] + Midazolam Glucuronide [periplasm] → H+ [cytosol] + Midazolam Glucuronide [cytosol]

696. beta-glucuronidase reaction product export Midazolam, periplasmatic (MDZtepp)
   Midazolam [cytosol] → Midazolam [periplasm]

697. Midazolam diffusion extracellular to periplasm (MDZtex)
   Midazolam [extracellular space] ⇌ Midazolam [periplasm]

698. Melibiose diffusion extracellular to periplasm (MELIBtex)
   Melibiose [extracellular space] ⇌ Melibiose [periplasm]

699. melibiose transport via ABC system (import), periplasmatic (MELIBabcpp)
   ATP [cytosol] + H2O [cytosol] + Melibiose [periplasm] → ADP [cytosol] + H+ [cytosol] + Melibiose [cytosol] + phosphate [cytosol]

700. Melibiose transport in via symport, reversible, periplasmatic (MELIBt2rpp)
   H+ [periplasm] + Melibiose [periplasm] ⇌ H+ [cytosol] + Melibiose [cytosol]

701. methanol diffusion extracellular to periplasm (MEOHtex)
   methanol [extracellular space] ⇌ methanol [periplasm]

702. Methanol Diffusion, periplasmatic (MEOHt2pp)
   methanol [periplasm] ⇌ methanol [cytosol]

703. L-methionyl-L-alanine diffusion extracellular to periplasm (METALAtex)
   L-methionyl-L-alanine [extracellular space] ⇌ L-methionyl-L-alanine [periplasm]

704. L-methionyl-L-alanine transport via ABC system, periplasmatic (METALAabcpp)
   ATP [cytosol] + H2O [cytosol] + L-methionyl-L-alanine [periplasm] → ADP [cytosol] + H+ [cytosol] + L-methionyl-L-alanine [cytosol] + phosphate [cytosol]

705. L-methionine-R-sulfoxide diffusion extracellular to periplasm (METSOX_R_Ltex)
   L-methionine-R-sulfoxide [extracellular space] ⇌ L-methionine-R-sulfoxide [periplasm]

706. L-methionine R-oxide transport via ABC system, periplasmatic (METSOX2abcpp)
   ATP [cytosol] + H2O [cytosol] + L-methionine-R-sulfoxide [periplasm] → ADP [cytosol] + H+ [cytosol] + L-methionine-R-sulfoxide [cytosol] + phosphate [cytosol]

707. L-Methionine Sulfoxide diffusion extracellular to periplasm (METSOX_S_Ltex)
   L-Methionine Sulfoxide [extracellular space] ⇌ L-Methionine Sulfoxide [periplasm]

708. L-methionine S-oxide transport via ABC system, periplasmatic (METSOX1abcpp)
   ATP [cytosol] + H2O [cytosol] + L-Methionine Sulfoxide [periplasm] → ADP [cytosol] + H+ [cytosol] + L-Methionine Sulfoxide [cytosol] + phosphate [cytosol]

709. D-Methionine diffusion extracellular to periplasm (MET_Dtex)
   D-Methionine [extracellular space] ⇌ D-Methionine [periplasm]

710. D-methionine transport via ABC system, periplasmatic (METDabcpp)
   ATP [cytosol] + H2O [cytosol] + D-Methionine [periplasm] → ADP [cytosol] + H+ [cytosol] + D-Methionine [cytosol] + phosphate [cytosol]

711. L-methionine diffusion extracellular to periplasm (MET_Ltex)
   L-methionine [extracellular space] ⇌ L-methionine [periplasm]

712. L-methionine transport via ABC system, periplasmatic (METabcpp)
   ATP [cytosol] + H2O [cytosol] + L-methionine [periplasm] → ADP [cytosol] + H+ [cytosol] + L-methionine [cytosol] + phosphate [cytosol]

713. magnesium diffusion extracellular to periplasm (MG2tex)
   magnesium [extracellular space] ⇌ magnesium [periplasm]

714. magnesium transport via ABC system, periplasmatic (MG2abcpp)
   ATP [cytosol] + H2O [cytosol] + magnesium [periplasm] → ADP [cytosol] + H+ [cytosol] + magnesium [cytosol] + phosphate [cytosol]

715. magnesium transport in/out via permease (no H+), periplasmatic (MGt5pp)
   magnesium [cytosol] ⇌ magnesium [periplasm]

716. Misonidazole Glucuronide diffusion extracellular to periplasm (MISO_GLCtex)
   Misonidazole Glucuronide [extracellular space] ⇌ Misonidazole Glucuronide [periplasm]

717. Glucuronate transport in via proton symport Misonidazole Glucuronide, periplasmatic (MISO_GLCt2pp)
   H+ [periplasm] + Misonidazole Glucuronide [periplasm] → H+ [cytosol] + Misonidazole Glucuronide [cytosol]

718. beta-glucuronidase reaction product export Misonidazole, periplasmatic (MISOtepp)
   Misonidazole [cytosol] → Misonidazole [periplasm]

719. Misonidazole diffusion extracellular to periplasm (MISOtex)
   Misonidazole [extracellular space] ⇌ Misonidazole [periplasm]

720. Menaquinone Secretion/ Uptake (Menaquinone 8), periplasmatic (MK8tpp)
   Menaquinone 8 [cytosol] ⇌ Menaquinone 8 [periplasm]

721. Menaquinone 8 diffusion extracellular to periplasm (MQN8tex)
   Menaquinone 8 [extracellular space] ⇌ Menaquinone 8 [periplasm]

722. Mn2+ diffusion extracellular to periplasm (MN2tex)
   Mn2+ [extracellular space] ⇌ Mn2+ [periplasm]

723. manganese transport via ABC system, periplasmatic (MNabcpp)
   ATP [cytosol] + H2O [cytosol] + Mn2+ [periplasm] → ADP [cytosol] + H+ [cytosol] + Mn2+ [cytosol] + phosphate [cytosol]

724. manganese transport in via proton symport, periplasmatic (MNt2pp)
   H+ [periplasm] + Mn2+ [periplasm] → H+ [cytosol] + Mn2+ [cytosol]

725. D-Mannitol diffusion extracellular to periplasm (MNLtex)
   D-Mannitol [extracellular space] ⇌ D-Mannitol [periplasm]

726. mannitol transport via PEP:Pyr PTS, periplasmatic (MNLptspp)
   D-Mannitol [periplasm] + Phosphoenolpyruvate [cytosol] → D-Mannitol 1-phosphate [cytosol] + Pyruvate [cytosol]

727. Morphine 3-Glucuronide diffusion extracellular to periplasm (MRPHN_3GLCtex)
   Morphine 3-Glucuronide [extracellular space] ⇌ Morphine 3-Glucuronide [periplasm]

728. Glucuronate transport in via proton symport Morphine 3-Glucuronide, periplasmatic (MRPHN_3GLCt2pp)
   H+ [periplasm] + Morphine 3-Glucuronide [periplasm] → H+ [cytosol] + Morphine 3-Glucuronide [cytosol]

729. Morphine 6-Glucuronide diffusion extracellular to periplasm (MRPHN_6GLCtex)
   Morphine 6-Glucuronide [extracellular space] ⇌ Morphine 6-Glucuronide [periplasm]

730. Glucuronate transport in via proton symport Morphine 6-Glucuronide, periplasmatic (MRPHN_6GLCt2pp)
   H+ [periplasm] + Morphine 6-Glucuronide [periplasm] → H+ [cytosol] + Morphine 6-Glucuronide [cytosol]

731. beta-glucuronidase reaction product export Morphine, periplasmatic (MRPHNtepp)
   Morphine [cytosol] → Morphine [periplasm]

732. Morphine diffusion extracellular to periplasm (MRPHNtex)
   Morphine [extracellular space] ⇌ Morphine [periplasm]

733. Metronidazole Beta-D-Glucuronide diffusion extracellular to periplasm (MTZ_GLCtex)
   Metronidazole Beta-D-Glucuronide [extracellular space] ⇌ Metronidazole Beta-D-Glucuronide [periplasm]

734. Glucuronate transport in via proton symport Metronidazole Beta-D-Glucuronide, periplasmatic (MTZ_GLCt2pp)
   H+ [periplasm] + Metronidazole Beta-D-Glucuronide [periplasm] → H+ [cytosol] + Metronidazole Beta-D-Glucuronide [cytosol]

735. beta-glucuronidase reaction product export Metronidazole, periplasmatic (MTZtepp)
   Metronidazole [cytosol] → Metronidazole [periplasm]

736. Metronidazole diffusion extracellular to periplasm (MTZtex)
   Metronidazole [extracellular space] ⇌ Metronidazole [periplasm]

737. Sodium diffusion extracellular to periplasm (NA1tex)
   Sodium [extracellular space] ⇌ Sodium [periplasm]

738. sodium transport out via proton antiport, periplasmatic (NAt3pp)
   H+ [periplasm] + Sodium [cytosol] → H+ [cytosol] + Sodium [periplasm]

739. Nitrosochloramphenicol diffusion extracellular to periplasm (NCHLPHNCLtex)
   Nitrosochloramphenicol [extracellular space] ⇌ Nitrosochloramphenicol [periplasm]

740. Transport of Ammonium ion, periplasmatic (NH4tbpp)
   Ammonium [periplasm] ⇌ Ammonium [cytosol]

741. Ammonium diffusion extracellular to periplasm (NH4tex)
   Ammonium [extracellular space] ⇌ Ammonium [periplasm]

742. nickel diffusion extracellular to periplasm (NI2tex)
   nickel [extracellular space] ⇌ nickel [periplasm]

743. nickel transport via ABC system, periplasmatic (NIabcpp)
   ATP [cytosol] + H2O [cytosol] + nickel [periplasm] → ADP [cytosol] + H+ [cytosol] + nickel [cytosol] + phosphate [cytosol]

744. NMN diffusion extracellular to periplasm (NMNtex)
   NMN [extracellular space] ⇌ NMN [periplasm]

745. NMN permease, periplasmatic (NMNPpp)
   NMN [periplasm] → NMN [cytosol]

746. Nitrite diffusion extracellular to periplasm (NO2tex)
   Nitrite [extracellular space] ⇌ Nitrite [periplasm]

747. nitrite transport in via proton symport, irreversible, periplasmatic (NO2t2pp)
   H+ [periplasm] + Nitrite [periplasm] → H+ [cytosol] + Nitrite [cytosol]

748. nitrate transport in via nitrite antiport, periplasmatic (NO3t7pp)
   Nitrite [cytosol] + Nitrate [periplasm] → Nitrite [periplasm] + Nitrate [cytosol]

749. Nitrate diffusion extracellular to periplasm (NO3tex)
   Nitrate [extracellular space] ⇌ Nitrate [periplasm]

750. nitrate transport in via proton symport, periplasmatic (NO3t2pp)
   H+ [periplasm] + Nitrate [periplasm] → H+ [cytosol] + Nitrate [cytosol]

751. Nisoldipine (M5) Glucuronide diffusion extracellular to periplasm (NSLDP_M5_GLCtex)
   Nisoldipine (M5) Glucuronide [extracellular space] ⇌ Nisoldipine (M5) Glucuronide [periplasm]

752. Glucuronate transport in via proton symport Nisoldipine (M5) Glucuronide, periplasmatic (NSLDP_M5_GLCt2pp)
   H+ [periplasm] + Nisoldipine (M5) Glucuronide [periplasm] → H+ [cytosol] + Nisoldipine (M5) Glucuronide [cytosol]

753. beta-glucuronidase reaction product export Nisoldipine (M5), periplasmatic (NSLDP_M5tepp)
   Nisoldipine (M5) [cytosol] → Nisoldipine (M5) [periplasm]

754. Nisoldipine (M5) diffusion extracellular to periplasm (NSLDP_M5tex)
   Nisoldipine (M5) [extracellular space] ⇌ Nisoldipine (M5) [periplasm]

755. Norverapamil Glucuronide diffusion extracellular to periplasm (NVERP_GLCtex)
   Norverapamil Glucuronide [extracellular space] ⇌ Norverapamil Glucuronide [periplasm]

756. Glucuronate transport in via proton symport Norverapamil Glucuronide, periplasmatic (NVERP_GLCt2pp)
   H+ [periplasm] + Norverapamil Glucuronide [periplasm] → H+ [cytosol] + Norverapamil Glucuronide [cytosol]

757. Norverapamil diffusion extracellular to periplasm (NVERPtex)
   Norverapamil [extracellular space] ⇌ Norverapamil [periplasm]

758. Nitrazepam, Benzalin, Neozepam diffusion extracellular to periplasm (NZPtex)
   Nitrazepam, Benzalin, Neozepam [extracellular space] ⇌ Nitrazepam, Benzalin, Neozepam [periplasm]

759. N-Hydroxylated Phenacetin Glucuronide diffusion extracellular to periplasm (N_OH_PHTN_GLCtex)
   N-Hydroxylated Phenacetin Glucuronide [extracellular space] ⇌ N-Hydroxylated Phenacetin Glucuronide [periplasm]

760. Glucuronate transport in via proton symport N-Hydroxylated Phenacetin Glucuronide, periplasmatic (N_OH_PHTN_GLCt2pp)
   N-Hydroxylated Phenacetin Glucuronide [periplasm] + H+ [periplasm] → N-Hydroxylated Phenacetin Glucuronide [cytosol] + H+ [cytosol]

761. beta-glucuronidase reaction product export N-Hydroxylated Phenacetin, periplasmatic (N_OH_PHTNtepp)
   N-Hydroxylated Phenacetin [cytosol] → N-Hydroxylated Phenacetin [periplasm]

762. N-Hydroxylated Phenacetin diffusion extracellular to periplasm (N_OH_PHTNtex)
   N-Hydroxylated Phenacetin [extracellular space] ⇌ N-Hydroxylated Phenacetin [periplasm]

763. O2 transport in via diffusion, periplasmatic (O2t5ipp)
   O2 [periplasm] → O2 [cytosol]

764. O2 diffusion extracellular to periplasm (O2tex)
   O2 [extracellular space] ⇌ O2 [periplasm]

765. Oxaloacetate diffusion extracellular to periplasm (OAAtex), EC 5.3.2.2
   Oxaloacetate [extracellular space] ⇌ Oxaloacetate [periplasm]

766. Oxaloacetate transport in via proton symport reversible, periplasmatic (OAAt2rpp)
   H+ [periplasm] + Oxaloacetate [periplasm] ⇌ H+ [cytosol] + Oxaloacetate [cytosol]

767. octadecanoate (n-C18:0) diffusion extracellular to periplasm (OCDCAtex)
   octadecanoate (n-C18:0) [extracellular space] ⇌ octadecanoate (n-C18:0) [periplasm]

768. Octadecanoate transport via proton symport, periplasmatic (OCDCAt2pp)
   H+ [periplasm] + octadecanoate (n-C18:0) [periplasm] → H+ [cytosol] + octadecanoate (n-C18:0) [cytosol]

769. O-Desmethylepigalantamine Glucuronide diffusion extracellular to periplasm (ODSM_EGLTMN_GLCtex)
   O-Desmethylepigalantamine Glucuronide [extracellular space] ⇌ O-Desmethylepigalantamine Glucuronide [periplasm]

770. Glucuronate transport in via proton symport O-Desmethylepigalantamine Glucuronide, periplasmatic (ODSM_EGLTMN_GLCt2pp)
   H+ [periplasm] + O-Desmethylepigalantamine Glucuronide [periplasm] → H+ [cytosol] + O-Desmethylepigalantamine Glucuronide [cytosol]

771. beta-glucuronidase reaction product export O-Desmethylepigalantamine, periplasmatic (ODSM_EGLTMNtepp)
   O-Desmethylepigalantamine [cytosol] → O-Desmethylepigalantamine [periplasm]

772. O-Desmethylepigalantamine diffusion extracellular to periplasm (ODSM_EGLTMNtex)
   O-Desmethylepigalantamine [extracellular space] ⇌ O-Desmethylepigalantamine [periplasm]

773. O-Desmethylgalantamine Glucuronide diffusion extracellular to periplasm (ODSM_GLTMN_GLCtex)
   O-Desmethylgalantamine Glucuronide [extracellular space] ⇌ O-Desmethylgalantamine Glucuronide [periplasm]

774. Glucuronate transport in via proton symport O-Desmethylgalantamine Glucuronide, periplasmatic (ODSM_GLTMN_GLCt2pp)
   H+ [periplasm] + O-Desmethylgalantamine Glucuronide [periplasm] → H+ [cytosol] + O-Desmethylgalantamine Glucuronide [cytosol]

775. beta-glucuronidase reaction product export O-Desmethylgalantamine, periplasmatic (ODSM_GLTMNtepp)
   O-Desmethylgalantamine [cytosol] → O-Desmethylgalantamine [periplasm]

776. O-Desmethylgalantamine diffusion extracellular to periplasm (ODSM_GLTMNtex)
   O-Desmethylgalantamine [extracellular space] ⇌ O-Desmethylgalantamine [periplasm]

777. Etravarine Monohydroxylated Glucuronide (M7) diffusion extracellular to periplasm (OH_ETR_GLCtex)
   Etravarine Monohydroxylated Glucuronide (M7) [extracellular space] ⇌ Etravarine Monohydroxylated Glucuronide (M7) [periplasm]

778. Glucuronate transport in via proton symport Etravarine Monohydroxylated Glucuronide (M7), periplasmatic (OH_ETR_GLCt2pp)
   H+ [periplasm] + Etravarine Monohydroxylated Glucuronide (M7) [periplasm] → H+ [cytosol] + Etravarine Monohydroxylated Glucuronide (M7) [cytosol]

779. beta-glucuronidase reaction product export Etravarine Monohydroxylated (M1  M2  M3), periplasmatic (OH_ETRtepp)
   Etravarine Monohydroxylated (M1, M2, M3) [cytosol] → Etravarine Monohydroxylated (M1, M2, M3) [periplasm]

780. Etravarine Monohydroxylated (M1, M2, M3) diffusion extracellular to periplasm (OH_ETRtex)
   Etravarine Monohydroxylated (M1, M2, M3) [extracellular space] ⇌ Etravarine Monohydroxylated (M1, M2, M3) [periplasm]

781. Phenobarbital O-Glucuronide diffusion extracellular to periplasm (OH_PBL_GLCtex)
   Phenobarbital O-Glucuronide [extracellular space] ⇌ Phenobarbital O-Glucuronide [periplasm]

782. Glucuronate transport in via proton symport Phenobarbital O-Glucuronide, periplasmatic (OH_PBL_GLCt2pp)
   H+ [periplasm] + Phenobarbital O-Glucuronide [periplasm] → H+ [cytosol] + Phenobarbital O-Glucuronide [cytosol]

783. beta-glucuronidase reaction product export P-Hydroxyphenobarbital, periplasmatic (OH_PBLtepp)
   P-Hydroxyphenobarbital [cytosol] → P-Hydroxyphenobarbital [periplasm]

784. P-Hydroxyphenobarbital diffusion extracellular to periplasm (OH_PBLtex)
   P-Hydroxyphenobarbital [extracellular space] ⇌ P-Hydroxyphenobarbital [periplasm]

785. Oxalate secretion by diffusion, periplasmatic (OXAtepp)
   oxalate(2-) [cytosol] → oxalate(2-) [periplasm]

786. oxalate(2-) diffusion extracellular to periplasm (OXAtex)
   oxalate(2-) [extracellular space] ⇌ oxalate(2-) [periplasm]

787. Lead diffusion extracellular to periplasm (PBtex)
   Lead [extracellular space] ⇌ Lead [periplasm]

788. Lead (Pb+2) ABC transporter, periplasmatic (PBtpp)
   ATP [cytosol] + H2O [cytosol] + Lead [cytosol] → ADP [cytosol] + H+ [cytosol] + Lead [periplasm] + phosphate [cytosol]

789. p-Cresol diffusion extracellular to periplasm (PCRESOLtex)
   p-Cresol [extracellular space] ⇌ p-Cresol [periplasm]

790. p-cresol transport via proton symport, periplasmatic (PCRESOLt2rpp)
   H+ [periplasm] + p-Cresol [periplasm] ⇌ H+ [cytosol] + p-Cresol [cytosol]

791. Protoheme diffusion extracellular to periplasm (PHEMEtex)
   Protoheme [extracellular space] ⇌ Protoheme [periplasm]

792. Heme transport via ABC system, periplasmatic (HEMEtipp)
   ATP [cytosol] + H2O [cytosol] + Protoheme [periplasm] → ADP [cytosol] + H+ [cytosol] + Protoheme [cytosol] + phosphate [cytosol]

793. L-phenylalanine diffusion extracellular to periplasm (PHE_Ltex)
   L-phenylalanine [extracellular space] ⇌ L-phenylalanine [periplasm]

794. L-phenylalanine transport via proton symport, periplasmatic (PHEt2pp)
   H+ [periplasm] + L-phenylalanine [periplasm] → H+ [cytosol] + L-phenylalanine [cytosol]

795. Transport of L-Phenylalanine  via Diffusion, periplasmatic (PHEtecpp)
   L-phenylalanine [periplasm] ⇌ L-phenylalanine [cytosol]

796. 3-(3-Hydroxyphenyl)Propionate Glucuronide diffusion extracellular to periplasm (PHPPA_GLCtex)
   3-(3-Hydroxyphenyl)Propionate Glucuronide [extracellular space] ⇌ 3-(3-Hydroxyphenyl)Propionate Glucuronide [periplasm]

797. Glucuronate transport in via proton symport 3-(3-Hydroxyphenyl)Propionate Glucuronide, periplasmatic (PHPPA_GLCt2pp)
   H+ [periplasm] + 3-(3-Hydroxyphenyl)Propionate Glucuronide [periplasm] → H+ [cytosol] + 3-(3-Hydroxyphenyl)Propionate Glucuronide [cytosol]

798. beta-glucuronidase reaction product export 3-(3-hydroxyphenyl)propionate, periplasmatic (PHPPAtepp)
   p-hydroxyphenylpropionic acid [cytosol] → p-hydroxyphenylpropionic acid [periplasm]

799. p-hydroxyphenylpropionic acid diffusion extracellular to periplasm (PHPPAtex)
   p-hydroxyphenylpropionic acid [extracellular space] ⇌ p-hydroxyphenylpropionic acid [periplasm]

800. Phenacetin Glucuronide diffusion extracellular to periplasm (PHTN_GLCtex)
   Phenacetin Glucuronide [extracellular space] ⇌ Phenacetin Glucuronide [periplasm]

801. Glucuronate transport in via proton symport Phenacetin Glucuronide, periplasmatic (PHTN_GLCt2pp)
   H+ [periplasm] + Phenacetin Glucuronide [periplasm] → H+ [cytosol] + Phenacetin Glucuronide [cytosol]

802. Pimelate diffusion extracellular to periplasm (PIMEtex)
   Pimelate [extracellular space] ⇌ Pimelate [periplasm]

803. pimelate transport via diffusion, reversible, periplasmatic (PIMEtrpp)
   Pimelate [periplasm] ⇌ Pimelate [cytosol]

804. phosphate transport via ABC system, periplasmatic (PIabcpp)
   ATP [cytosol] + H2O [cytosol] + phosphate [periplasm] → ADP [cytosol] + H+ [cytosol] + 2 phosphate [cytosol]

805. PIt6b irreversible, periplasmatic (PIt6bipp)
   H+ [periplasm] + phosphate [periplasm] → H+ [cytosol] + phosphate [cytosol]

806. PIt7ir, periplasmatic (PIt7irpp)
   3 Sodium [periplasm] + phosphate [periplasm] → 3 Sodium [cytosol] + phosphate [cytosol]

807. hydrogenphosphate diffusion extracellular to periplasm (PItex)
   phosphate [extracellular space] ⇌ phosphate [periplasm]

808. (R)-Pantothenate diffusion extracellular to periplasm (PNTO_Rtex)
   (R)-Pantothenate [extracellular space] ⇌ (R)-Pantothenate [periplasm]

809. Pantothenate sodium symporter, periplasmatic (PNTOt4pp)
   Sodium [periplasm] + (R)-Pantothenate [periplasm] → Sodium [cytosol] + (R)-Pantothenate [cytosol]

810. Propionate transport via proton symport reversible, periplasmatic (PPAt2rpp)
   H+ [cytosol] + Propionate [cytosol] ⇌ H+ [periplasm] + Propionate [periplasm]

811. propionate diffusion extracellular to periplasm (PPAtex)
   Propionate [extracellular space] ⇌ Propionate [periplasm]

812. Diphosphate exporter, periplasmatic (PPItepp)
   Diphosphate [cytosol] → Diphosphate [periplasm]

813. Diphosphate diffusion extracellular to periplasm (PPItex)
   Diphosphate [extracellular space] ⇌ Diphosphate [periplasm]

814. Phenylpropanoate diffusion extracellular to periplasm (PPPNtex)
   Phenylpropanoate [extracellular space] ⇌ Phenylpropanoate [periplasm]

815. 3-phenylpropionate transport via proton symport, reversible, periplasmatic (PPPNt2rpp)
   H+ [periplasm] + Phenylpropanoate [periplasm] ⇌ H+ [cytosol] + Phenylpropanoate [cytosol]

816. Probenecid Acyl Beta-D-Glucuronide diffusion extracellular to periplasm (PROB_GLCtex)
   Probenecid Acyl Beta-D-Glucuronide [extracellular space] ⇌ Probenecid Acyl Beta-D-Glucuronide [periplasm]

817. Glucuronate transport in via proton symport Probenecid Acyl Beta-D-Glucuronide, periplasmatic (PROB_GLCt2pp)
   H+ [periplasm] + Probenecid Acyl Beta-D-Glucuronide [periplasm] → H+ [cytosol] + Probenecid Acyl Beta-D-Glucuronide [cytosol]

818. beta-glucuronidase reaction product export Probenecid, periplasmatic (PROBtepp)
   Probenecid [cytosol] → Probenecid [periplasm]

819. Probenecid diffusion extracellular to periplasm (PROBtex)
   Probenecid [extracellular space] ⇌ Probenecid [periplasm]

820. Prontosil Glucuronide diffusion extracellular to periplasm (PRONT_GLCtex)
   Prontosil Glucuronide [extracellular space] ⇌ Prontosil Glucuronide [periplasm]

821. Glucuronate transport in via proton symport Prontosil Glucuronide, periplasmatic (PRONT_GLCt2pp)
   H+ [periplasm] + Prontosil Glucuronide [periplasm] → H+ [cytosol] + Prontosil Glucuronide [cytosol]

822. beta-glucuronidase reaction product export Prontosil, periplasmatic (PRONTtepp)
   Prontosil [cytosol] → Prontosil [periplasm]

823. Prontosil diffusion extracellular to periplasm (PRONTtex)
   Prontosil [extracellular space] ⇌ Prontosil [periplasm]

824. Propranolol Glucuronide diffusion extracellular to periplasm (PROPL_GLCtex)
   Propranolol Glucuronide [extracellular space] ⇌ Propranolol Glucuronide [periplasm]

825. Glucuronate transport in via proton symport Propranolol Glucuronide, periplasmatic (PROPL_GLCt2pp)
   H+ [periplasm] + Propranolol Glucuronide [periplasm] → H+ [cytosol] + Propranolol Glucuronide [cytosol]

826. beta-glucuronidase reaction product export Propranolol, periplasmatic (PROPLtepp)
   Propranolol [cytosol] → Propranolol [periplasm]

827. Propranolol diffusion extracellular to periplasm (PROPLtex)
   Propranolol [extracellular space] ⇌ Propranolol [periplasm]

828. L-proline diffusion extracellular to periplasm (PRO_Ltex)
   L-proline [extracellular space] ⇌ L-proline [periplasm]

829. Transport of Proline via Pat4, periplasmatic (PROPAT4tepp)
   L-proline [periplasm] ⇌ L-proline [cytosol]

830. L-proline transport via ABC system, periplasmatic (PROabcpp)
   ATP [cytosol] + H2O [cytosol] + L-proline [periplasm] → ADP [cytosol] + H+ [cytosol] + phosphate [cytosol] + L-proline [cytosol]

831. L proline transport in via proton symport, periplasmatic (PROt2pp)
   H+ [periplasm] + L-proline [periplasm] → H+ [cytosol] + L-proline [cytosol]

832. Na+/Proline-L Symporter, periplasmatic (PROt4pp)
   Sodium [periplasm] + L-proline [periplasm] → Sodium [cytosol] + L-proline [cytosol]

833. Paroxetine Mii Glucuronide diffusion extracellular to periplasm (PRX_MII_GLCtex)
   Paroxetine Mii Glucuronide [extracellular space] ⇌ Paroxetine Mii Glucuronide [periplasm]

834. Glucuronate transport in via proton symport Paroxetine Mii Glucuronide, periplasmatic (PRX_MII_GLCt2pp)
   H+ [periplasm] + Paroxetine Mii Glucuronide [periplasm] → H+ [cytosol] + Paroxetine Mii Glucuronide [cytosol]

835. beta-glucuronidase reaction product export Paroxetine Mii, periplasmatic (PRX_MIItepp)
   Paroxetine Mii [cytosol] → Paroxetine Mii [periplasm]

836. Paroxetine Mii diffusion extracellular to periplasm (PRX_MIItex)
   Paroxetine Mii [extracellular space] ⇌ Paroxetine Mii [periplasm]

837. Paroxetine Mi Glucuronide diffusion extracellular to periplasm (PRX_MI_GLCtex)
   Paroxetine Mi Glucuronide [extracellular space] ⇌ Paroxetine Mi Glucuronide [periplasm]

838. Glucuronate transport in via proton symport Paroxetine Mi Glucuronide, periplasmatic (PRX_MI_GLCt2pp)
   H+ [periplasm] + Paroxetine Mi Glucuronide [periplasm] → H+ [cytosol] + Paroxetine Mi Glucuronide [cytosol]

839. beta-glucuronidase reaction product export Paroxetine Mi, periplasmatic (PRX_MItepp)
   Paroxetine Mi [cytosol] → Paroxetine Mi [periplasm]

840. Paroxetine Mi diffusion extracellular to periplasm (PRX_MItex)
   Paroxetine Mi [extracellular space] ⇌ Paroxetine Mi [periplasm]

841. Putrescine diffusion extracellular to periplasm (PTRCtex)
   Putrescine [extracellular space] ⇌ Putrescine [periplasm]

842. Putrescine-ABC transport, periplasmatic (PTRCabcpp), EC 3.6.3.31
   ATP [cytosol] + H2O [cytosol] + Putrescine [periplasm] → ADP [cytosol] + H+ [cytosol] + phosphate [cytosol] + Putrescine [cytosol]

843. putrescine transport in via proton symport, periplasmatic (PTRCt2pp)
   H+ [periplasm] + Putrescine [periplasm] → H+ [cytosol] + Putrescine [cytosol]

844. pitavastatin-glucuronide diffusion extracellular to periplasm (PTVSTGLUCtex)
   pitavastatin-glucuronide [extracellular space] ⇌ pitavastatin-glucuronide [periplasm]

845. Glucuronate transport in via proton symport pitavastatin-glucuronide, periplasmatic (PTVSTGLUCt2pp)
   H+ [periplasm] + pitavastatin-glucuronide [periplasm] → H+ [cytosol] + pitavastatin-glucuronide [cytosol]

846. beta-glucuronidase reaction product export pitavastatin, periplasmatic (PTVSTtepp)
   pitavastatin [cytosol] → pitavastatin [periplasm]

847. pitavastatin diffusion extracellular to periplasm (PTVSTtex)
   pitavastatin [extracellular space] ⇌ pitavastatin [periplasm]

848. pravastatin glucuronide diffusion extracellular to periplasm (PVSGLUCtex)
   pravastatin glucuronide [extracellular space] ⇌ pravastatin glucuronide [periplasm]

849. Glucuronate transport in via proton symport pravastatin glucuronide, periplasmatic (PVSGLUCt2pp)
   H+ [periplasm] + pravastatin glucuronide [periplasm] → H+ [cytosol] + pravastatin glucuronide [cytosol]

850. beta-glucuronidase reaction product export pravastatin, periplasmatic (PVStepp)
   pravastatin [cytosol] → pravastatin [periplasm]

851. pravastatin diffusion extracellular to periplasm (PVStex)
   pravastatin [extracellular space] ⇌ pravastatin [periplasm]

852. pyruvate diffusion extracellular to periplasm (PYRtex)
   Pyruvate [extracellular space] ⇌ Pyruvate [periplasm]

853. Lactam N-Glucuronide Of R406 diffusion extracellular to periplasm (R406_GLCtex)
   Lactam N-Glucuronide Of R406 [extracellular space] ⇌ Lactam N-Glucuronide Of R406 [periplasm]

854. Glucuronate transport in via proton symport Lactam N-Glucuronide Of R406, periplasmatic (R406_GLCt2pp)
   H+ [periplasm] + Lactam N-Glucuronide Of R406 [periplasm] → H+ [cytosol] + Lactam N-Glucuronide Of R406 [cytosol]

855. beta-glucuronidase reaction product export R406, periplasmatic (R406tepp)
   R406 [cytosol] → R406 [periplasm]

856. R406 diffusion extracellular to periplasm (R406tex)
   R406 [extracellular space] ⇌ R406 [periplasm]

857. Glucuronide R529 diffusion extracellular to periplasm (R529_GLCtex)
   Glucuronide R529 [extracellular space] ⇌ Glucuronide R529 [periplasm]

858. Glucuronate transport in via proton symport Glucuronide R529, periplasmatic (R529_GLCt2pp)
   H+ [periplasm] + Glucuronide R529 [periplasm] → H+ [cytosol] + Glucuronide R529 [cytosol]

859. beta-glucuronidase reaction product export R529, periplasmatic (R529tepp)
   R529 [cytosol] → R529 [periplasm]

860. R529 diffusion extracellular to periplasm (R529tex)
   R529 [extracellular space] ⇌ R529 [periplasm]

861. regorafenib-N-?î?Ö-glucuronide diffusion extracellular to periplasm (REGFNB_GLCtex)
   regorafenib-N-ß-glucuronide [extracellular space] ⇌ regorafenib-N-ß-glucuronide [periplasm]

862. Glucuronate transport in via proton symport regorafenib-glucuronide, periplasmatic (REGFNB_GLCt2pp)
   H+ [periplasm] + regorafenib-N-ß-glucuronide [periplasm] → H+ [cytosol] + regorafenib-N-ß-glucuronide [cytosol]

863. beta-glucuronidase reaction product export regorafenib, periplasmatic (REGFNBtepp)
   Regorafenib [cytosol] → Regorafenib [periplasm]

864. Regorafenib diffusion extracellular to periplasm (REGFNBtex)
   Regorafenib [extracellular space] ⇌ Regorafenib [periplasm]

865. Repaglinide Acyl-Beta-D-Glucuronide diffusion extracellular to periplasm (REP_GLCtex)
   Repaglinide Acyl-Beta-D-Glucuronide [extracellular space] ⇌ Repaglinide Acyl-Beta-D-Glucuronide [periplasm]

866. Glucuronate transport in via proton symport Repaglinide Acyl-Beta-D-Glucuronide, periplasmatic (REP_GLCt2pp)
   H+ [periplasm] + Repaglinide Acyl-Beta-D-Glucuronide [periplasm] → H+ [cytosol] + Repaglinide Acyl-Beta-D-Glucuronide [cytosol]

867. beta-glucuronidase reaction product export Repaglinide, periplasmatic (REPtepp)
   Repaglinide [cytosol] → Repaglinide [periplasm]

868. Repaglinide diffusion extracellular to periplasm (REPtex)
   Repaglinide [extracellular space] ⇌ Repaglinide [periplasm]

869. D-ribose diffusion extracellular to periplasm (RIB_Dtex)
   D-ribose [extracellular space] ⇌ D-ribose [periplasm]

870. D-ribose transport via ABC system, periplasmatic (RIBabcpp), EC 3.6.3.17
   ATP [cytosol] + H2O [cytosol] + D-ribose [periplasm] → ADP [cytosol] + H+ [cytosol] + phosphate [cytosol] + D-ribose [cytosol]

871. D-ribose transport out via ABC system, periplasmatic (RIBABCtepp)
   ATP [cytosol] + H2O [cytosol] + D-ribose [cytosol] → ADP [cytosol] + H+ [cytosol] + phosphate [cytosol] + D-ribose [periplasm]

872. L-Rhamnose diffusion extracellular to periplasm (RMNtex)
   L-Rhamnose [extracellular space] ⇌ L-Rhamnose [periplasm]

873. L-rhamnose transport via proton symport, periplasmatic (RMNt2pp)
   H+ [periplasm] + L-Rhamnose [periplasm] ⇌ H+ [cytosol] + L-Rhamnose [cytosol]